Cysteine Metabolism in an organism or community that the file does not name
Subsystem of SRR9220647.asm1 (Gibbons-Lab/2021_microbiome_course_data), a genome-scale metabolic model of an organism or community that the file does not name. It holds 17 reactions and 15 genes.
The model file names no subsystems; reactions are grouped by the subsystem or pathway that their identifiers have in BiGG, VMH, KEGG or MetaCyc, so a group may be only a fragment of its pathway.

1. 3-sulfino-alanine transaminase (irreversible) (3SALATAi), EC 2.6.1.1
   3-Sulfino-L-alanine + 2-Oxoglutarate + H+ ⇌ 3-Sulfinopyruvate + L-Glutamate  (cytosol)
   Genes: k141_155_15 or k141_176_29
   MetaNetX MNXR94980

2. Alanyl aminopeptidase (cys-gly) (AMPTASECG), EC 3.4.11.1, 3.4.11.2, 3.4.11.23, 3.4.13.-, 3.4.13.18
   Cys Gly + H2O → L-Cysteine + Glycine  (cytosol)
   Genes: k141_114_66 or k141_185_21 or k141_28_5
   Rhea 28783, 28784; KEGG R00899; MetaNetX MNXR95828

3. Cysteine Desulfhydrase (CYSDS), EC 4.4.1.1, 4.4.1.28, 4.4.1.8
   L-Cysteine + H2O → Hydrogen sulfide + Ammonium + Pyruvate  (cytosol)
   Genes: k141_155_3 or k141_28_50 or k141_80_52
   Rhea 24931, 24932; KEGG R00782; MetaNetX MNXR96994

4. Cysteine synthase (CYSS), EC 2.5.1.47, 2.5.1.65
   O-Acetyl-L-serine + Hydrogen sulfide → Acetate + L-Cysteine + H+  (cytosol)
   Genes: k141_155_4 or k141_66_49
   Rhea 14829, 14830; KEGG R00897; MetaNetX MNXR97007

5. Cysteine desulfurase (CYSDSF)
   L-Cysteine ⇌ L-Alanine + Sulfur  (cytosol)
   Genes: k141_28_5
   MetaNetX MNXR138195

6. Cysteine transaminase (CYSTA), EC 2.6.1.1, 2.6.1.3
   2-Oxoglutarate + L-Cysteine → L-Glutamate + Mercaptopyruvate  (cytosol)
   Genes: k141_155_15 or k141_176_29
   Rhea 17441, 17442; KEGG R00895, R00896; MetaNetX MNXR96990

7. Cysteine synthase (CYSS_2), EC 2.5.1.47, 2.5.1.65
   O-Acetyl-L-serine + Hydrogen sulfide → Acetate + L-Cysteine + H+  (cytosol)
   Genes: k141_66_49
   Rhea 14829, 14830; KEGG R00897; MetaNetX MNXR97007

8. ASPA2
   3-Sulfino-L-alanine + 2-Oxoglutarate + H+ → 3-Sulfinopyruvate + L-Glutamate  (cytosol)
   Genes: k141_176_29

9. Sulfate adenyltransferase (SADT2), EC 2.7.7.4
   ATP + GTP + H2O + Sulfate → Adenosine 5'-phosphosulfate + GDP + Phosphate + Diphosphate  (cytosol)
   Genes: k141_166_109
   MetaNetX MNXR104241

10. Adenylyl-sulfate kinase (ADSK), EC 2.7.1.25
   Adenosine 5'-phosphosulfate + ATP → ADP + H+ + 3'-Phosphoadenylyl sulfate  (cytosol)
   Genes: k141_166_109
   Rhea 24152, 24153; KEGG R00509; MetaNetX MNXR95159

11. Phosphoadenylyl-sulfate reductase (thioredoxin) (PAPSR), EC 1.8.4.8
   3'-Phosphoadenylyl sulfate + Reduced thioredoxin → 2 H+ + Adenosine 3',5'-bisphosphate + Sulfite + Oxidized thioredoxin  (cytosol)
   Genes: k141_160_59
   KEGG R02021; MetaNetX MNXR102376

12. 3',5'-bisphosphate nucleotidase (BPNT), EC 3.1.3.7, 3.1.3.97
   H2O + Adenosine 3',5'-bisphosphate → AMP + Phosphate  (cytosol)
   Genes: k141_197_50
   Rhea 10040, 10041; KEGG R00188; MetaNetX MNXR96321

13. Sulfite reductase (NADPH2) (SULR), EC 1.8.1.2
   5 H+ + 3 NADPH + Sulfite → 3 H2O + Hydrogen sulfide + 3 NADP+  (cytosol)
   Genes: k141_73_27
   Rhea 13801, 13802; KEGG R00858; MetaNetX MNXR104650

14. Serine O-acetyltransferase (SERAT), EC 2.3.1.30
   Acetyl-CoA + L-Serine ⇌ O-Acetyl-L-serine + CoA  (cytosol)
   Genes: k141_115_5
   Rhea 24560, 24561; KEGG R00586; MetaNetX MNXR104275

15. Cysteine synthase  Thiosulfate (AHSERL4), EC 2.5.1.47, 2.5.1.49, 4.2.99.8
   O-Acetyl-L-serine + Reduced thioredoxin + Thiosulfate → Acetate + L-Cysteine + H+ + Sulfite + Oxidized thioredoxin  (cytosol)
   Genes: k141_66_49
   KEGG R04859; MetaNetX MNXR95636

16. O-acetyl-L-serine sulfhydrylase (SLCYSS), EC 2.5.1.47
   O-Acetyl-L-serine + Thiosulfate → Acetate + S-Sulfo-L-cysteine  (cytosol)
   Genes: k141_155_3 or k141_155_4 or k141_66_49
   Rhea 30891, 30892; KEGG R03132; MetaNetX MNXR95415

17. S-sulfo-L-cysteine sulfite lyase (SCYSSL)
   2 Reduced glutathione + S-Sulfo-L-cysteine → L-Cysteine + Oxidized glutathione + H+ + Sulfite  (cytosol)
   MetaNetX MNXR104299